SRR9205796.asm1 (Gibbons-Lab/2021_microbiome_course_data), a genome-scale metabolic model of an organism or community that the file does not name: subsystems with one or two reactions
The model file names no subsystems; reactions are grouped by the subsystem or pathway that their identifiers have in BiGG, VMH, KEGG or MetaCyc, so a group may be only a fragment of its pathway.

Alternate Carbon
- H+ + L-Lactaldehyde + NADPH <-> 1,3-Propanediol + NADP+ in the cytosol. 1,3-propanediol dehydrogenase, encoded by k141_16_50.

Pantothenate and CoA biosynthesis
- 2-Dehydropantoate <-> 3-Methyl-2-oxobutanoate + Formaldehyde in the cytosol. 2-dehydropantoate formaldehyde-lyase (3-methyl-2-oxobutanoate-forming) (EC 2.1.2.11, 4.1.2.12), encoded by k141_99_109.
- Beta-Alanine + ATP + (R)-Pantoate -> AMP + H+ + (R)-Pantothenate + Diphosphate in the cytosol. Pantoate---beta-alanine ligase (EC 6.3.2.1), encoded by k141_127_33.

Ubiquinone and other terpenoid-quinone biosynthesis
- 2-Oxoglutarate + H+ + Isochorismate <-> 2-Succinyl-6-hydroxy-2,4-cyclohexadiene-1-carboxylate + CO2 + Pyruvate in the cytosol. 2 succinyl 6 hydroxy 2 4 cyclohexadiene 1 carboxylate synthase (EC 2.2.1.9, 2.5.1.64, 4.1.1.71, 4.1.3.-, 4.2.99.20), encoded by k141_112_21.
- All-trans-Heptaprenyl diphosphate + Isopentenyl diphosphate -> All-trans-Octaprenyl diphosphate + Diphosphate in the cytosol. R05611, encoded by k141_23_6.

Benzoate degradation
- CoA + 3-Oxoadipyl-CoA -> Acetyl-CoA + Succinyl-CoA in the cytosol. 3-oxoadipyl-CoA thiolase (EC 2.3.1.16, 2.3.1.174), no gene assigned.
- 4-Carboxymuconolactone + H+ -> 5-Oxo-4,5-dihydrofuran-2-acetate + CO2 in the cytosol. 4 carboxymuconolactone decarboxylase (EC 4.1.1.44), encoded by k141_11_117.

Alternate Carbon, Butanediol Metabolism
- R Acetoin + CoA + NAD+ -> Acetaldehyde + Acetyl-CoA + H+ + NADH in the cytosol. Acetoin dehydrogenase, encoded by k141_117_27 and k141_18_30.

aminophosphonate metabolism
- 2-Aminoethylphosphonate + Pyruvate -> Phosphonoacetaldehyde + L-Alanine + H+ in the cytosol. 2 aminoethylphosphonate pyruvate transaminase (EC 2.6.1.37), encoded by k141_9_6.
- Phosphonoacetaldehyde + H2O -> Acetaldehyde + Phosphate in the cytosol. Phosphonoacetaldehyde hydrolase (EC 3.11.1.1), encoded by k141_124_292.

Coenzymes and prosthetic groups
- 5-amino-1-(5-phospho-D-ribosyl)imidazole + H2O -> 4-Amino-5-hydroxymethyl-2-methylpyrimidine + Glycolaldehyde + 0.5 O2 + Phosphate in the cytosol. 4 amino 5 hydroxymethyl 2 methylpyrimidine synthetase, encoded by k141_99_160.
- Dethiobiotin + 2 Sulfur -> Biotin + Hydrogen sulfide in the cytosol. Biotin synthase (EC 2.8.1.6), encoded by k141_11_68.

Amino acid metabolism: Cysteine and Methionine metabolism
- O Acetyl L homoserine + Hydrogen sulfide -> Acetate + L-Homocysteine + H+ in the cytosol. O-aceytlhomoserine thiol lyase, encoded by k141_36_22.

Purine metabolism (De novo)
- 5-amino-1-(5-phospho-D-ribosyl)imidazole + ATP + CO2 + H2O -> 5-amino-1-(5-phospho-D-ribosyl)imidazole-4-carboxylate + ADP + 2 H+ + Phosphate in the cytosol. Phosphoribosylaminoimidazole carboxylase  ATP dependent, encoded by k141_21_3.
- ATP + Glycine + 5-Phospho-beta-D-ribosylamine <-> ADP + N1-(5-Phospho-D-ribosyl)glycinamide + H+ + Phosphate in the cytosol. Phosphoribosylamine---glycine ligase (EC 6.3.4.13), encoded by k141_23_15.

IMP Biosynthesis
- 5-amino-1-(5-phospho-D-ribosyl)imidazole + CO2 <-> 5-amino-1-(5-phospho-D-ribosyl)imidazole-4-carboxylate + H+ in the cytosol. Phosphoribosylaminoimidazole carboxylase (EC 4.1.1.21), encoded by k141_21_3 or (k141_21_3 and k141_99_103).

Glycerolipid metabolism
- D-Glyceraldehyde + H+ + NADPH <-> Glycerol + NADP+ in the cytosol. Alcohol dehydrogenase  glycerol  NADP (EC 1.1.1.2, 1.1.1.21, 1.1.1.372, 1.1.1.72), encoded by k141_11_128 or k141_1_214.

beta-Alanine metabolism
- L-Carnosine + H2O -> Beta-Alanine + L-Histidine in the cytosol. Nalpha-(beta-alanyl)-L-histidine hydrolase IR, encoded by k141_72_98 or k141_8_41.
- Beta-Alanine + Pyruvate <-> L-Alanine + Malonate semialdehyde in the cytosol. B alanine pyruvate aminotransferase (EC 2.6.1.18), encoded by k141_11_68.

Alanine, aspartate and glutamate metabolism
- L-Aspartate + H+ -> L-Alanine + CO2 in the cytosol. Aspartate 4-decarboxylase (EC 4.1.1.12), encoded by k141_99_73.

Cell Envelope Biosynthesis, Cellulose Metabolism
- Cellobiose + H2O -> 2 D-Glucose in the periplasm. Beta glucosidase  periplasmic, encoded by k141_96_131.

ROS Detoxification
- 2 Hydrogen peroxide -> 2 H2O + O2 in the cytosol. Catalase (EC 1.11.1.21, 1.11.1.6), encoded by k141_124_11.
- 2 H+ + 2 Superoxide anion -> Hydrogen peroxide + O2 in the cytosol. Superoxide dismutase (EC 1.15.1.1), encoded by k141_99_155.

Other function
- Choline + FAD -> Betaine aldehyde + FADH2 in the cytosol. Choline dehydrogenase  FAD dependent (EC 1.1.99.1), encoded by k141_1_214.

Alternate Carbon and Nitrogen source, D Amino acids Metabolism
- FAD + H2O + D-Methionine -> 2-keto-4-methylthiobutyrate + FADH2 + Ammonium in the cytosol. D Amino acid dehydrogenase  D met, no gene assigned.

Pyrimidine Biosynthesis
- NADH + Orotate + H+ -> (S)-Dihydroorotate + NAD+ in the cytosol. Dihydoorotic acid dehydrogenase (EC 1.3.1.14), encoded by k141_47_124.

Alternate Carbon, Ascorbate and Aldarate Metabolism
- 2,5-diketo-D-gluconate + H+ + NADPH -> 2-Dehydro-D-gluconate + NADP+ in the cytosol. 2 5 diketo D gluconate reductase, encoded by k141_11_128.

Pyrimidine catabolism
- 5,6-dihydrouracil + NADP+ <-> H+ + NADPH + Uracil in the cytosol. Dihydrouracil dehydrogenase (NADP) (EC 1.3.1.2), encoded by k141_47_124 or (k141_127_35 and k141_47_124).

Methionine Salvage
- 2,3-diketo-5-methylthio-1-phosphopentane + H2O -> 1,2-Dihydroxy-5-(methylthio)pent-1-en-3-one + Phosphate in the cytosol. Enolase-phosphatase E1 (EC 3.1.3.77), no gene assigned.

Methane metabolism
- Formate + NAD+ -> CO2 + NADH in the cytosol. Formate dehydrogenase (EC 1.2.1.2), encoded by k141_57_140 or k141_67_124.

Phosphate and sulfur
- Flavin mononucleotide reduced C17H21N4O9P + O2 + Taurine -> Aminoacetaldehyde C2H5NO + FMN C17H19N4O9P + H2O + H+ + Sulfite in the cytosol. FMN dependent monooxygenase  taurine, no gene assigned.

Photosynthesis
- 2 Reduced ferredoxin + H+ + NADP+ <-> 2 Oxidized ferredoxin + NADPH in the cytosol. Ferredoxin---NADP+ reductase (EC 1.18.1.2), encoded by k141_16_31.
- H+ + NADPH + 0.5 O2 -> H2O + NADP+ in the cytosol. Mehler reaction (EC 1.6.3.2), encoded by k141_72_12.

Cholesterol metabolism
- Farnesyl diphosphate + Isopentenyl diphosphate -> Geranylgeranyl diphosphate + Diphosphate in the cytosol. Farnesyltranstransferase (EC 2.5.1.29), encoded by k141_111_20 or k141_124_225 or k141_23_6.

Lysine degradation
- Glutaryl-CoA mitochondria <-> Crotonoyl-CoA + CO2 + H+ in the cytosol. GCDH, no gene assigned.

Glucan Metabolism
- Beta-1,3/1,4-glucan (Barley, n=4, Glc beta1->3,4 Glc) + 3 H2O -> 4 D-Glucose in the cytosol. Glucan hydrolysis by beta-1,4- and beta-1,3 glucosidase, encoded by k141_122_66 or k141_57_170 or k141_98_111.
- Beta-1,3/1,4-glucan (Barley, n=6, Glc beta1->3,4 Glc) + 5 H2O -> 6 D-Glucose in the cytosol. Glucan hydrolysis by beta-1,4- and beta-1,3 glucosidase, encoded by k141_122_66 or k141_57_170 or k141_98_111.

Photorespiration/Glyoxylate Degredation
- Glyoxylate + H+ + NADH + Ammonium -> Glycine + H2O + NAD+ in the cytosol. Gylcine dehydrogenase (deamidating), encoded by k141_126_43.

Calvin cycle/Pentose phosphate pathway
- (R)-S-Lactoylglutathione <-> Reduced glutathione + Methylglyoxal in the cytosol. Glyoxalase I; Ni-dependent (EC 4.4.1.5), encoded by k141_126_69.

Glutathione metabolism
- 2 Reduced glutathione + Hydrogen peroxide -> Oxidized glutathione + 2 H2O in the cytosol. Glutathione peridoxase (EC 1.11.1.9), encoded by k141_122_53 or k141_38_137.

Hydrogen production
- H+ + NADPH <-> Hydrogen + NADP+ in the cytosol. Bidirectional [NiFe] Hydrogenase (EC 1.12.1.3, 1.12.1.5), encoded by k141_57_140 and k141_57_142.

Nitrite metabolism
- 2 H+ + Hydroxylamine + NADH <-> H2O + NAD+ + Ammonium in the cytosol. Hydroxylamine reductase (EC 1.7.1.10, 1.7.99.1), encoded by k141_99_120.
- Nitrate + Reduced thioredoxin -> H2O + Nitrite + Oxidized thioredoxin in the cytosol. NTRARz, encoded by k141_122_53.

Teichoic acid biosynthesis
- All trans Hexaprenyl diphosphate + Isopentenyl diphosphate -> All-trans-Heptaprenyl diphosphate + Diphosphate in the cytosol. Trans-hexaprenyltranstransferase (EC 2.5.1.-), encoded by k141_23_6.

Tyrosine metabolism
- 2-Hydroxyhepta-2-4-dienedioate <-> 2-Oxohept-3-ene-1,7-dioate in the cytosol. 2-hydroxyhepta-2,4-diene-1,7-dioate isomerase, encoded by k141_38_51.
- 2-Oxohept-3-ene-1,7-dioate + H2O -> 2,4-Dihydroxyhept-2-enedioate in the cytosol. 2-oxo-hept-3-ene-1,7-dioate hydratase (EC 4.2.1.-), no gene assigned.

Sulfite metabolism
- Mercaptopyruvate + Sulfite -> Pyruvate + Thiosulfate in the cytosol. 3-Mercaptopyruvate:Cyanide Sulfurtransferase, no gene assigned.

Aromatic Compounds Degradation, Toluene Pathway
- 4-Hydroxy-2-oxohexanoic acid -> Propanal + Pyruvate in the cytosol. 4-hydroxy-2-oxopentanoate aldolase(p-xylene) (EC 4.1.2.n4, 4.1.3.39, 4.1.3.43), no gene assigned.

Citrate cycle (TCA cycle)
- Isocitrate + NAD+ <-> 2-Oxoglutarate + CO2 + NADH in the cytosol. Isocitrate dehydrogenase (NAD) (EC 1.1.1.286, 1.1.1.41), encoded by k141_124_237.

Fatty acid elongation
- Acetyl-CoA + 20 H+ + 7 Malonyl CoA + 14 NADPH -> 7 CO2 + 8 CoA + 6 H2O + Hexadecanoate (n-C16:0) + 14 NADP+ in the cytosol. B-ketoacyl synthetase (palmitate, n-C16:0) (EC 2.3.1.41, 2.3.1.85), encoded by (k141_38_3 and k141_98_57) or (k141_1_218 and k141_47_442 and k141_98_57) or (k141_113_133 and k141_1_218 and k141_38_3 and k141_47_442 and k141_98_57).

Channel-type facilitator
- H+ [extracellular space] + Potassium [cytosol] -> H+ [cytosol] + Potassium [extracellular space]. Potassium transport out via proton antiport, encoded by k141_72_81.
- Zinc [extracellular space] -> Zinc [cytosol]. Cation Diffusion Facilitator (Cdf) Tcdb:2.A.4.2.3, encoded by k141_22_30 or k141_26_19 or k141_73_2.

L-alpha-aminoadipic acid (L-AAA) biosynthesis
- 2-Oxoglutarate + L-Lysine <-> L 2 Aminoadipate 6 semialdehyde + L-Glutamate in the cytosol. R00457, no gene assigned.

Laminarine Metabolism
- H2O + Laminaribiose -> 2 D-Glucose in the cytosol. Laminaribiase, encoded by k141_57_170 or k141_98_111.

Membrane Metabolism
- ATP + (R)-3-Hydroxybutanoate + 2 L-Lysine + 2 NADP+ + 3.5 O2 + Octanoyl-CoA (n-C8:0CoA) + Salicylate + L-Serine -> ADP + Carboxymycobactin T (R=8 carbon, final carbon is carboxyl group) + CO2 + CoA + 5 H2O + 2 H+ + 2 NADPH + Phosphate in the cytosol. MCBTS3, encoded by k141_47_442.

Cofactor and Prosthetic Group Biosynthesis, Terpenoid backbone biosynthesis
- 2-C-methyl-D-erythritol 4-phosphate + CTP + H+ -> 4-(cytidine 5'-diphospho)-2-C-methyl-D-erythritol + Diphosphate in the cytosol. 2-C-methyl-D-erythritol 4-phosphate cytidylyltransferase, encoded by k141_38_89.

Cell Wall/Membrane/Envelope Metabolism
- H2O + 1D-myo-Inositol 1-phosphate -> Myo-Inositol + Phosphate in the cytosol. Myo-inositol 1-phosphatase, encoded by k141_68_13.
- Phosphoenolpyruvate + UDP-N-acetyl-D-glucosamine -> Phosphate + UDP-N-acetyl-3-O-(1-carboxyvinyl)-D-glucosamine in the cytosol. UDP-N-acetylglucosamine 1-carboxyvinyltransferase, encoded by k141_124_46.

Cofactor biosynthesis: Folate biosynthesis
- 2 H+ + 5,10-Methylenetetrahydrofolate + NADPH -> 5-Methyltetrahydrofolate + NADP+ in the cytosol. 5, 10 methylenetetrahydrofolate reductase NADPH (EC 1.5.1.20), encoded by k141_57_85 or k141_79_4.

Respiratory chain
- 3 H+ [cytosol] + Menaquinone 6 [cytosol] + NADPH [cytosol] -> 2 H+ [extracellular space] + Menaquinol 6 [cytosol] + NADP+ [cytosol]. NDH 1, encoded by k141_57_141 and k141_72_74 and k141_72_75 and k141_72_77 and k141_72_81 and k141_72_83.

Other
- H+ + Ammonia <-> Ammonium in the cytosol. Ammomnium proton dissociation, spontaneous (no gene).

Biomass and maintenance functions
- ATP + H2O -> ADP + H+ + Phosphate in the cytosol. Nucleoside-triphosphatase (ATP) (EC 3.6.1.15, 3.6.1.3, 3.6.1.5, 3.6.1.8, 3.6.3.1, 3.6.3.10, 3.6.3.11, 3.6.3.12, 3.6.3.14, 3.6.3.15, 3.6.3.16, 3.6.3.17, 3.6.3.18, 3.6.3.19, 3.6.3.2, 3.6.3.20, 3.6.3.21, 3.6.3.22, 3.6.3.23, 3.6.3.24, 3.6.3.25, 3.6.3.26, 3.6.3.27, 3.6.3.28, 3.6.3.29, 3.6.3.3, 3.6.3.30, 3.6.3.31, 3.6.3.32, 3.6.3.33, 3.6.3.34, 3.6.3.35, 3.6.3.36, 3.6.3.37, 3.6.3.38, 3.6.3.39, 3.6.3.4, 3.6.3.40, 3.6.3.41, 3.6.3.42, 3.6.3.43, 3.6.3.44, 3.6.3.46, 3.6.3.47, 3.6.3.48, 3.6.3.49, 3.6.3.5, 3.6.3.50, 3.6.3.51, 3.6.3.52, 3.6.3.53, 3.6.3.54, 3.6.3.6, 3.6.3.7, 3.6.3.8, 3.6.3.9, 3.6.4.1, 3.6.4.10, 3.6.4.11, 3.6.4.12, 3.6.4.13, 3.6.4.2, 3.6.4.3, 3.6.4.4, 3.6.4.5, 3.6.4.6, 3.6.4.7, 3.6.4.8, 3.6.4.9), encoded by k141_113_56 or k141_36_109.
- ATP + H2O -> ADP + H+ + Phosphate in the cytosol. ATP maintenance requirement (EC 3.6.1.15, 3.6.1.3, 3.6.1.5), no gene assigned.

Aromatic Acid Breakdown
- 5-Carboxy-2-oxohept-3-enedioate + H+ -> 2-Hydroxyhepta-2-4-dienedioate + CO2 in the cytosol. OPET decarboxylase, encoded by k141_38_51.

Gluconeogenesis
- H+ + Lipoamide + Pyruvate -> S-Acetyldihydrolipoamide + CO2 in the cytosol. Pyruvate dehydrogenase (lipoamide) (EC 1.2.4.1), encoded by k141_18_29.
- S-Acetyldihydrolipoamide + CoA <-> Acetyl-CoA + Dihydrolipoamide in the cytosol. Pyruvate dehydrogenase (dihydrolipoamide) reversible (EC 2.3.1.12, 2.3.1.168), encoded by k141_18_29.

Phenylalanine metabolism
- H2O + O2 + Phenethylamine -> Hydrogen peroxide + Ammonium + Phenylacetaldehyde in the cytosol. Phenethylamine oxidase (EC 1.4.3.21, 1.4.3.22, 1.4.3.4, 1.4.3.6), no gene assigned.

Aromatic Compounds Degradation, Phenylacetyl CoA Catabolom
- H2O + Phenethylamine + Pyrroloquinoline-quinone -> Ammonium + Phenylacetaldehyde + Reduced pyrroloquinoline-quinone in the periplasm. Phenethylamine pqq  oxidoreductase  deaminating, no gene assigned.

Inorganic polyphosphates metabolism
- 47 GDP + Polyphosphate 50 -> 47 GTP + Inorganic triphosphate in the cytosol. Polyphosphate utilization  GDP dependent, encoded by k141_39_5.
- 47 ATP + Inorganic triphosphate <-> 47 ADP + Polyphosphate 50 in the cytosol. Polyphosphate kinase  PolyP synthesis, encoded by k141_39_5.

CoA Biosynthesis
- D-4'-Phosphopantothenate + ATP + L-Cysteine -> N-((R)-4-Phosphopantothenoyl)-L-cysteine + AMP + H+ + Diphosphate in the cytosol. 4'-Phosphopantothenate:L-cysteine ligase (EC 6.3.2.5), encoded by k141_11_149.

Translation
- Alpha-D-Ribose 5-phosphate + Uracil -> H2O + Pseudouridine 5 phosphate in the cytosol. Pseudouridylate synthase, encoded by k141_111_6.

Vitamin B6 metabolism
- O2 + Pyridoxine -> Hydrogen peroxide + Pyridoxal in the cytosol. Pyridoxine oxidase (EC 1.1.3.12, 1.4.3.5), encoded by k141_126_66.

Pyridoxine Metabolism
- 2 Hydrogen peroxide + Pyridoxamine -> 2 H2O + Ammonium + 0.5 O2 + Pyridoxal in the cytosol. Pyridoxal oxidase (EC 1.4.3.5), encoded by k141_126_66.

Raffinose Metabolism
- H2O + Raffinose -> D-Fructose + Melibiose in the cytosol. Raffinose hydrolyzing enzyme (EC 3.2.1.26), encoded by k141_50_5 or k141_59_5.

Glycogen and sucrose metabolism
- D-Fructose 6-phosphate + UDPglucose -> H+ + Sucrose 6-phosphate + UDP in the cytosol. Sucrose phosphate synthase (EC 2.4.1.14), encoded by k141_67_94.

FUM transport
- Fumarate [extracellular space] + Succinate [cytosol] <-> Fumarate [cytosol] + Succinate [extracellular space]. Succinate:fumarate antiporter, encoded by k141_75_7.

Thiamin Biosynthesis
- L-Cysteine + 1-deoxy-D-xylulose + L-Tyrosine -> 4-Hydroxy-benzyl alcohol + 4-Methyl-5-(2-hydroxyethyl)-thiazole + CO2 + H2O + 2 H+ + Ammonium + Pyruvate in the cytosol. THZSN, encoded by k141_99_162.

Tryptophan metabolism
- 2-Oxoglutarate + L-Tryptophan <-> L-Glutamate + Indolepyruvate in the cytosol. Tryptophan transaminase (EC 2.6.1.27), encoded by k141_11_33 or k141_38_101 or k141_53_11 or k141_98_39 or k141_99_73.

Aminosugar metabolism
- H2O + UDP-N-acetyl-D-glucosamine <-> N-Acetyl-D-mannosamine + H+ + UDP in the cytosol. UDP-N-acetyl-D-glucosamine 2-epimerase (Hydrolysis) (EC 3.2.1.183, 5.1.3.14, 5.1.3.7), encoded by k141_102_21 or k141_124_104 or k141_67_172 or k141_67_70 or k141_81_6.
- UDP-N-acetyl-D-glucosamine <-> UDP-N-acetyl-D-galactosamine in the cytosol. UDP-N-acetylglucosamine 4-epimerase (EC 5.1.3.2, 5.1.3.7), encoded by k141_67_172 or k141_70_66.